One subsystem of SRR9206028.asm1 (Gibbons-Lab/2021_microbiome_course_data), a genome-scale metabolic model of an organism or community that the file does not name: 8 reactions and 10 genes.
The model file names no subsystems; reactions are grouped by the subsystem or pathway that their identifiers have in BiGG, VMH, KEGG or MetaCyc, so a group may be only a fragment of its pathway.

- 3-Hydroxypropanal + H+ + NADH <-> 1,3-Propanediol + NAD+ in the cytosol. 1,3-propanediol dehydrogenase (EC 1.1.1.202), encoded by k141_115_419.
- FAD + Glycerol 3-phosphate <-> Dihydroxyacetone phosphate + FADH2 in the cytosol. Glycerol-3-phosphate dehydrogenase (FAD) (EC 1.1.5.3, 1.1.99.5), encoded by k141_115_317.
- Butanoyl-CoA <-> Isobutyryl-CoA in the cytosol. Isobutyryl-CoA mutase (EC 5.4.99.13), encoded by k141_48_166.
- Myo-Inositol + NAD+ -> 2-Inosose + H+ + NADH in the cytosol. Inositol 2-dehydrogenase (EC 1.1.1.18), encoded by k141_18_265.
- Acetoacetate + Succinyl-CoA <-> Acetoacetyl-CoA + Succinate in the cytosol. 3-oxoacid CoA-transferase (Succinyl-CoA: acetoacetate) (EC 2.8.3.5), encoded by k141_98_94.
- 2 H+ [periplasm] + Menaquinone 8 [cytosol] + Succinate [cytosol] -> Fumarate [cytosol] + 2 H+ [cytosol] + Menaquinol 8 [cytosol]. Fumarate reductase / succinate dehydrogenase (irreversible) (periplasmic, membrane potential dissipating), encoded by k141_75_24 or (k141_18_177 and k141_18_178 and k141_18_179).
- ATP + Phosphate + Pyruvate -> AMP + H+ + Phosphoenolpyruvate + Diphosphate in the cytosol. Pyruvate,phosphate dikinase. (EC 2.7.9.1), encoded by k141_58_255.
- Vinylacetyl-CoA <-> Crotonoyl-CoA in the cytosol. Vinylacetyl-CoA Delta-isomerase (EC 5.3.3.3), no gene assigned.

Subsystem: Central Metabolism